A KEGG organism pathway
Organism: Paenibacillus sp. Y412MC10 (Prokaryotes > Bacteria > Bacilli > Paenibacillus)
Genes are placed on KEGG's reference pathway by orthology. The organism may not use every step.

Reaction sequence 1:
(1) D-Glucose 1-phosphate => dTDP-glucose. dTTP + D-Glucose 1-phosphate <=> Diphosphate + dTDP-glucose (R02328, EC 2.7.7.24). Catalysed by glucose-1-phosphate thymidylyltransferase: GYMC10_1459, GYMC10_5808.
(2) dTDP-glucose => dTDP-4-oxo-6-deoxy-D-glucose. dTDP-glucose <=> dTDP-4-oxo-6-deoxy-D-glucose + H2O (R06513, EC 4.2.1.46). Catalysed by dTDP-glucose 4,6-dehydratase: GYMC10_1468, GYMC10_5806.
(3) dTDP-4-oxo-6-deoxy-D-glucose <=> dTDP-4-dehydro-beta-L-rhamnose (R06514, EC 5.1.3.13). Catalysed by dTDP-4-dehydrorhamnose 3,5-epimerase: GYMC10_1467, GYMC10_5807.
(4) dTDP-4-dehydro-beta-L-rhamnose => dTDP-L-rhamnose. dTDP-L-rhamnose + NADP+ <=> dTDP-4-dehydro-beta-L-rhamnose + NADPH + H+ (R02777, EC 1.1.1.133). Catalysed by dTDP-4-dehydrorhamnose reductase: GYMC10_5805.

Reaction sequence 2:
(1) GDP-mannose => GDP-4-dehydro-6-deoxy-D-mannose. GDP-mannose <=> GDP-4-dehydro-6-deoxy-D-mannose + H2O (R00888, EC 4.2.1.47). Catalysed by GDPmannose 4,6-dehydratase: GYMC10_5338.
(2) GDP-4-dehydro-6-deoxy-D-mannose => GDP-L-fucose. GDP-L-fucose + NADP+ <=> GDP-4-dehydro-6-deoxy-D-mannose + NADPH + H+ (R05692, EC 1.1.1.271). Catalysed by GDP-L-fucose synthase: GYMC10_5339.

Reaction sequence 3 (genes listed for only part of it):
(1) UDP-N-acetyl-alpha-D-glucosamine => UDP-N-acetyl-2-amino-2-deoxy-D-glucuronate. UDP-N-acetyl-alpha-D-glucosamine + 2 NAD+ + H2O <=> UDP-N-acetyl-2-amino-2-deoxy-D-glucuronate + 2 NADH + 2 H+ (R00421, EC 1.1.1.136). Catalysed by UDP-N-acetyl-D-glucosamine/UDP-N-acetyl-D-galactosamine dehydrogenase: GYMC10_2036; UDP-N-acetyl-D-glucosamine dehydrogenase: GYMC10_1450, GYMC10_2033.
(2) UDP-N-acetyl-2-amino-2-deoxy-D-glucuronate <=> UDP-N-acetyl-D-galactosaminuronic acid. Reaction R08706. No gene is listed for this step.
(3) From the substrate of step 1: UDP-N-acetyl-alpha-D-glucosamine => UDP-N-acetyl-D-galactosamine. Reaction R00418. No gene is listed for this step.
(4) UDP-N-acetyl-D-galactosamine => UDP-N-acetyl-D-galactosaminuronic acid. UDP-N-acetyl-D-galactosamine + 2 NAD+ + H2O <=> UDP-N-acetyl-D-galactosaminuronic acid + 2 NADH + 2 H+ (R06894, EC 1.1.1.-). Catalysed by UDP-N-acetyl-D-glucosamine/UDP-N-acetyl-D-galactosamine dehydrogenase: GYMC10_2036.

Further reactions:
- UDP-N-acetyl-2-amino-2-deoxy-D-glucuronate => UDP-2-acetamido-2-deoxy-alpha-D-ribo-hex-3-uluronate. UDP-N-acetyl-2-amino-2-deoxy-D-glucuronate + NAD+ <=> UDP-2-acetamido-2-deoxy-alpha-D-ribo-hex-3-uluronate + NADH + H+ (R10140, EC 1.1.1.335). Catalysed by UDP-N-acetyl-2-amino-2-deoxyglucuronate dehydrogenase: GYMC10_1211.
- UDP-N-acetyl-alpha-D-glucosamine <=> UDP-N-acetyl-D-mannosamine (R00420, EC 5.1.3.14). Catalysed by UDP-N-acetylglucosamine 2-epimerase (non-hydrolysing): GYMC10_5915.
- D-Mannose 1-phosphate <=> GDP-mannose. GTP + D-Mannose 1-phosphate <=> Diphosphate + GDP-mannose (R00885, EC 2.7.7.13). Catalysed by mannose-1-phosphate guanylyltransferase: GYMC10_5331.
- D-Glucose 1-phosphate <=> UDP-glucose. UTP + D-Glucose 1-phosphate <=> Diphosphate + UDP-glucose (R00289, EC 2.7.7.9). Catalysed by UTP--glucose-1-phosphate uridylyltransferase: GYMC10_5341, GYMC10_5819.
- N-Acetyl-alpha-D-glucosamine 1-phosphate => UDP-N-acetyl-alpha-D-glucosamine. UTP + N-Acetyl-alpha-D-glucosamine 1-phosphate <=> Diphosphate + UDP-N-acetyl-alpha-D-glucosamine (R00416, EC 2.7.7.23). Catalysed by bifunctional UDP-N-acetylglucosamine pyrophosphorylase / glucosamine-1-phosphate N-acetyltransferase: GYMC10_0034.

This pathway is O-Antigen nucleotide sugar biosynthesis - Paenibacillus sp. Y412MC10.
KEGG pathway gym00541
Class: Metabolism > Glycan biosynthesis and metabolism

Modules complete in this genome:
- dTDP-L-Rha biosynthesis, Glc-1P => dTDP-L-Rha (M00793)
- GDP-L-Fuc biosynthesis, GDP-Man => GDP-L-Fuc (M01016)
